818.23 (emmamglass/PATHGENN): Pyruvate metabolism
Organism: Bacteroides thetaiotaomicron
13 reactions and 20 genes.
The model file names no subsystems; reactions are grouped by the subsystem or pathway that their identifiers have in BiGG, VMH, KEGG or MetaCyc, so a group may be only a fragment of its pathway.
The model names genes by KEGG entries, such as halu:HUG12_11405. These are probably homologs, not this organism's own genes.

1. (R)-S-Lactoylglutathione methylglyoxal-lyase (isomerizing), EC 4.4.1.5
   (R)-S-Lactoylglutathione <-> GSH + 2-Oxopropanal  (cytosol)
   Genes: halu:HUG12_11405 or bun:Bun01g_19980 or btho:Btheta7330_01486

2. Glyoxalase Ii, EC 3.1.2.6
   H2O + (R)-S-Lactoylglutathione <-> GSH + H+ + D-Lactate  (cytosol)
   Genes: cdrk:B9W14_14750 or sht:KO02_11535 or btho:Btheta7330_02716 or pvr:PverR02_11565 or oih:OB1916

3. D-Lactate Dehydrogenase, EC 1.1.1.28
   NAD + D-Lactate <-> NADH + Pyruvate + H+  (cytosol)
   Genes: btho:Btheta7330_01491

4. Ppdk, EC 2.7.9.1
   ATP + Phosphate + Pyruvate -> PPi + AMP + Phosphoenolpyruvate + 2 H+  (cytosol)
   Genes: btho:Btheta7330_02160

5. NTP:pyruvate O2-phosphotransferase, EC 2.7.1.40
   NTP + Pyruvate <-> NDP + Phosphoenolpyruvate + H+  (cytosol)
   Genes: bth:BT_2841

6. Pyruvate:Ubiquinone Oxidoreductase, EC 1.2.5.1
   Ferricytochrome b1 + H2O + Pyruvate <-> Ferrocytochrome b1 + CO2 + Acetate + 2 H+  (cytosol)
   Genes: bxy:BXY_14690 or btho:Btheta7330_01190

7. ATP:acetate adenylyltransferase, EC 6.2.1.1
   ATP + Acetate -> Acetyl adenylate + PPi  (cytosol)
   Genes: rch:RUM_09930 or bth:BT_3755

8. Acetyl Adenylate:Coa Acetyltransferase, EC 6.2.1.1
   CoA + Acetyl adenylate <-> AMP + Acetyl-CoA + H+  (cytosol)
   Genes: rch:RUM_09930 or bth:BT_3755

9. Acetyl-CoA hydrolase, EC 3.1.2.1
   H2O + Acetyl-CoA -> CoA + Acetate + H+  (cytosol)
   Genes: aex:Astex_0115

10. Pyruvate Formate Lyase, EC 2.3.1.54
   CoA + Pyruvate <-> Acetyl-CoA + Formate  (cytosol)
   Genes: bth:BT_4738

11. Malate Dehydrogenase (Oxaloacetate Decarboxylating) (Nadp+), EC 1.1.1.40
   NADP + L-Malate <-> NADPH + CO2 + Pyruvate  (cytosol)
   Genes: bth:BT_1969

12. ATP:pyruvate, water phosphotransferase, EC 2.7.9.2
   H2O + ATP + Pyruvate -> Phosphate + AMP + Phosphoenolpyruvate + 3 H+  (cytosol)
   Genes: tte:TTE0164

13. Oxaloacetate Carboxy-Lyase (Pyruvate-Forming), EC 1.1.1.38, 1.1.1.40, 4.1.1.112
   Oxaloacetate + H+ -> CO2 + Pyruvate  (cytosol)
   Genes: btho:Btheta7330_01318

Genes: halu:HUG12_11405, bun:Bun01g_19980, btho:Btheta7330_01486, btho:Btheta7330_02160, btho:Btheta7330_01491, bxy:BXY_14690, btho:Btheta7330_01190, bth:BT_1969, aex:Astex_0115, cdrk:B9W14_14750, sht:KO02_11535, btho:Btheta7330_02716, pvr:PverR02_11565, oih:OB1916, rch:RUM_09930, bth:BT_3755, tte:TTE0164, bth:BT_4738, btho:Btheta7330_01318, bth:BT_2841